One subsystem of Enterobacter-Hormaechei (paromita98/RECONSTRUCTION-OF-GENOME-SCALE-METABOLIC-MODEL), a genome-scale metabolic model of Enterobacter hormaechei: 13 reactions and 13 genes.

reaction | equation | compartment | EC | gene rule | PMID
ATP phosphohydrolase (disaccharide-importing) | H2O [cytosol] + ATP [cytosol] + LACT [extracellular space] → Phosphate [cytosol] + H+ [cytosol] + ADP [cytosol] + LACT [cytosol] | several | 3.6.3.18 | NZ_CP035385_1_1474385_1475515 or NZ_CP035385_1_1745052_1743922 or NZ_CP035385_1_2576049_2574961 or NZ_CP035385_1_2584957_2583683 or NZ_CP035385_1_308278_309384 or NZ_CP035385_1_3788733_3789926 or NZ_CP035385_1_4472952_4471828 | -
Lactose galactohydrolase | H2O + LACT → D-Glucose + Galactose | cytosol | 3.2.1.23 | NZ_CP035385_1_1061809_1064862 | -
Lactose galactohydrolase | H2O + LACT → Galactose + ALPHA-D-GLUCOSE | cytosol | 3.2.1.23 | NZ_CP035385_1_1061809_1064862 | -
Lactose galactohydrolase | H2O + LACT → beta D-Galactose + ALPHA-D-GLUCOSE | cytosol | 3.2.1.108 | NZ_CP035385_1_1061806_1064856 | -
Lactase | H2O + LACT → beta-D-Glucose + beta D-Galactose | cytosol | 3.2.1.108 | NZ_CP035385_1_1061806_1064856 | -
ATP phosphohydrolase (disaccharide-importing) | H2O [cytosol] + ATP [cytosol] + Amylotriose [extracellular space] → Phosphate [cytosol] + H+ [cytosol] + ADP [cytosol] + Amylotriose [cytosol] | several | 7.5.2.1, 3.6.3.19 | NZ_CP035385_1_1474385_1475515 or NZ_CP035385_1_1745052_1743922 or NZ_CP035385_1_2576049_2574970 or NZ_CP035385_1_308278_309384 or NZ_CP035385_1_3788733_3789926 or NZ_CP035385_1_4472952_4471828 | -
ATP phosphohydrolase (disaccharide-importing) | H2O [cytosol] + ATP [cytosol] + Maltoheptaose [extracellular space] → Phosphate [cytosol] + H+ [cytosol] + ADP [cytosol] + Maltoheptaose [cytosol] | several | 3.6.3.18, 7.5.2.2 | NZ_CP035385_1_1474385_1475515 or NZ_CP035385_1_1745052_1743922 or NZ_CP035385_1_2576049_2574973 or NZ_CP035385_1_308278_309384 or NZ_CP035385_1_3788733_3789926 or NZ_CP035385_1_4472952_4471828 | -
ATP phosphohydrolase (disaccharide-importing) | H2O [cytosol] + ATP [cytosol] + TRHL [extracellular space] → Phosphate [cytosol] + H+ [cytosol] + TRHL [cytosol] + ADP [cytosol] | several | 3.6.3.18 | NZ_CP035385_1_1474385_1475515 or NZ_CP035385_1_1745052_1743922 or NZ_CP035385_1_2576049_2574970 or NZ_CP035385_1_2584957_2583683 or NZ_CP035385_1_306594_305053 or NZ_CP035385_1_308278_309384 or NZ_CP035385_1_3788733_3789926 or NZ_CP035385_1_4472952_4471828 or NZ_CP035385_1_4476129_4474816 | -
ATP phosphohydrolase (disaccharide-importing) | H2O [cytosol] + ATP [cytosol] + Stachyose [extracellular space] → Phosphate [cytosol] + H+ [cytosol] + ADP [cytosol] + Stachyose [cytosol] | several | 3.6.3.18 | NZ_CP035385_1_1474385_1475515 or NZ_CP035385_1_1745052_1743922 or NZ_CP035385_1_2576049_2574970 or NZ_CP035385_1_308278_309384 or NZ_CP035385_1_3788733_3789926 or NZ_CP035385_1_4472952_4471828 | -
ATP phosphohydrolase (lbeta-lactose importing) | H2O [cytosol] + ATP [cytosol] + beta-Lactose [extracellular space] → Phosphate [cytosol] + H+ [cytosol] + ADP [cytosol] + beta-Lactose [cytosol] | several | 3.6.3.18, 7.5.2.2 | NZ_CP035385_1_1474385_1475515 or NZ_CP035385_1_1745052_1743922 or NZ_CP035385_1_2576049_2574961 or NZ_CP035385_1_308278_309384 or NZ_CP035385_1_3788733_3789926 or NZ_CP035385_1_4472952_4471828 | -
Lactose galactohydrolase | H2O + beta-Lactose → beta-D-Glucose + beta D-Galactose | cytosol | 3.2.1.108 | NZ_CP035385_1_1061806_1064856 | -
Lactose galactohydrolase | H2O + beta-Lactose → D-Glucose + Galactose | cytosol | 3.2.1.108 | NZ_CP035385_1_1061806_1064856 | -
Lacto-N-biose ABC transporter | H2O [cytosol] + ATP [cytosol] + Lacto-N-biose [extracellular space] → Phosphate [cytosol] + H+ [cytosol] + ADP [cytosol] + Lacto-N-biose [cytosol] | several | 3.6.3.18, 7.5.2.2 | NZ_CP035385_1_1474385_1475515 or NZ_CP035385_1_1745052_1743922 or NZ_CP035385_1_2576049_2574961 or NZ_CP035385_1_308278_309384 or NZ_CP035385_1_3788733_3789926 or NZ_CP035385_1_4472952_4471828 | -

Genes: NZ_CP035385_1_1061809_1064862, NZ_CP035385_1_1474385_1475515, NZ_CP035385_1_1745052_1743922, NZ_CP035385_1_2576049_2574961, NZ_CP035385_1_2584957_2583683, NZ_CP035385_1_308278_309384, NZ_CP035385_1_3788733_3789926, NZ_CP035385_1_4472952_4471828, NZ_CP035385_1_2576049_2574970, NZ_CP035385_1_2576049_2574973, NZ_CP035385_1_306594_305053, NZ_CP035385_1_4476129_4474816, NZ_CP035385_1_1061806_1064856

Subsystem: LNT-DEGRADATION